# Metabolic pathways - Metamycoplasma canadense
KEGG pathway mcan01100
Organism: Metamycoplasma canadense (Prokaryotes > Bacteria > Mycoplasmatota > Metamycoplasma)
Projected from a reference pathway through KEGG orthologs, so not all of it need apply to this organism.
Only part of this genome's gene assignments is listed here.
Class: Pathway map

Glycolysis, core module involving three-carbon compounds (module M00002, complete in this genome):
Step 1: Glycerone phosphate <=> D-Glyceraldehyde 3-phosphate. D-Glyceraldehyde 3-phosphate <=> Glycerone phosphate (R01015, EC 5.3.1.1). Catalysed by triosephosphate isomerase (TIM): tpiA (MCAN360_0388).
Step 2: D-Glyceraldehyde 3-phosphate <=> 3-Phospho-D-glyceroyl phosphate. D-Glyceraldehyde 3-phosphate + Orthophosphate + NAD+ <=> 3-Phospho-D-glyceroyl phosphate + NADH + H+ (R01061, EC 1.2.1.12). Catalysed by glyceraldehyde 3-phosphate dehydrogenase (phosphorylating): gapA (MCAN360_0185).
Step 3: 3-Phospho-D-glyceroyl phosphate <=> 3-Phospho-D-glycerate. ATP + 3-Phospho-D-glycerate <=> ADP + 3-Phospho-D-glyceroyl phosphate (R01512, EC 2.7.2.3). Catalysed by phosphoglycerate kinase: pgk (MCAN360_0602).
Step 4: 3-Phospho-D-glycerate <=> 2-Phospho-D-glycerate. 2-Phospho-D-glycerate <=> 3-Phospho-D-glycerate (R01518, EC 5.4.2.12). Catalysed by 2,3-bisphosphoglycerate-independent phosphoglycerate mutase: gpmI (MCAN360_0288).
Step 5: 2-Phospho-D-glycerate <=> Phosphoenolpyruvate. 2-Phospho-D-glycerate <=> Phosphoenolpyruvate + H2O (R00658, EC 4.2.1.11). Catalysed by enolase 1/2/3: eno (MCAN360_0399).
Step 6: Phosphoenolpyruvate <=> Pyruvate. ATP + Pyruvate <=> ADP + Phosphoenolpyruvate (R00200, EC 2.7.1.40). Catalysed by pyruvate kinase: pykF (MCAN360_0200).

Reductive pentose phosphate cycle (Calvin cycle) (module M00165, partly present):
Step 1: CO2 + D-Ribulose 1,5-bisphosphate <=> 3-Phospho-D-glycerate. Reaction R00024.
Step 2: 3-Phospho-D-glycerate <=> 3-Phospho-D-glyceroyl phosphate. Reaction R01512 (pgk), as in step 3 of module M00002.
Step 3: 3-Phospho-D-glyceroyl phosphate <=> D-Glyceraldehyde 3-phosphate. Reaction R01061 (gapA), as in step 2 of module M00002.
Step 4: D-Glyceraldehyde 3-phosphate <=> Glycerone phosphate. Reaction R01015 (tpiA), as in step 1 of module M00002.
Step 5: D-Glyceraldehyde 3-phosphate + Glycerone phosphate <=> D-Fructose 1,6-bisphosphate. D-Fructose 1,6-bisphosphate <=> Glycerone phosphate + D-Glyceraldehyde 3-phosphate (R01068, EC 4.1.2.13). Catalysed by fructose-bisphosphate aldolase, class II: fba (MCAN360_0525).
Step 6: D-Fructose 1,6-bisphosphate <=> D-Fructose 6-phosphate. Reaction R00762.
Step 7: D-Fructose 6-phosphate + D-Glyceraldehyde 3-phosphate <=> D-Erythrose 4-phosphate + D-Xylulose 5-phosphate (R01067, EC 2.2.1.1). Catalysed by transketolase: tktA (MCAN360_0430).
Step 8: D-Erythrose 4-phosphate + Glycerone phosphate <=> Sedoheptulose 1,7-bisphosphate. Sedoheptulose 1,7-bisphosphate <=> Glycerone phosphate + D-Erythrose 4-phosphate (R01829, EC 4.1.2.13). Catalysed by fructose-bisphosphate aldolase, class II: fba.
Step 9: From the product of step 7: D-Erythrose 4-phosphate + D-Fructose 6-phosphate <=> Sedoheptulose 7-phosphate + D-Glyceraldehyde 3-phosphate. Reaction R08575.
Step 10: From the product of step 8: Sedoheptulose 1,7-bisphosphate <=> Sedoheptulose 7-phosphate. Reaction R01845.
Step 11: Sedoheptulose 7-phosphate + D-Glyceraldehyde 3-phosphate <=> D-Ribose 5-phosphate + D-Xylulose 5-phosphate (R01641, EC 2.2.1.1). Catalysed by transketolase: tktA.
Step 12: D-Ribose 5-phosphate <=> D-Ribulose 5-phosphate (R01056, EC 5.3.1.6). Catalysed by ribose 5-phosphate isomerase B: rpiB (MCAN360_0237).
Step 13: From the product of step 11: D-Xylulose 5-phosphate <=> D-Ribulose 5-phosphate. D-Ribulose 5-phosphate <=> D-Xylulose 5-phosphate (R01529, EC 5.1.3.1). Catalysed by ribulose-phosphate 3-epimerase: rpe (MCAN360_0232).
Step 14: D-Ribulose 5-phosphate <=> D-Ribulose 1,5-bisphosphate. Reaction R01523.

Pentose phosphate pathway (Pentose phosphate cycle) (module M00004, partly present):
Step 1: beta-D-Glucose 6-phosphate <=> D-Glucono-1,5-lactone 6-phosphate. Reaction R02736 or R10907.
Step 2: D-Glucono-1,5-lactone 6-phosphate <=> 6-Phospho-D-gluconate. Reaction R02035.
Step 3: 6-Phospho-D-gluconate <=> D-Ribulose 5-phosphate. Reaction R01528 or R10221.
Step 4: D-Ribulose 5-phosphate <=> D-Xylulose 5-phosphate. Reaction R01529 (rpe), as in step 13 of module M00165.
Step 5: From the product of step 3: D-Ribulose 5-phosphate <=> D-Ribose 5-phosphate. Reaction R01056 (rpiB), as in step 12 of module M00165.
Step 6: D-Ribose 5-phosphate + D-Xylulose 5-phosphate <=> Sedoheptulose 7-phosphate + D-Glyceraldehyde 3-phosphate. Reaction R01641 (tktA), as in step 11 of module M00165.
Step 7: Sedoheptulose 7-phosphate + D-Glyceraldehyde 3-phosphate <=> D-Erythrose 4-phosphate + D-Fructose 6-phosphate. Reaction R08575.
Step 8: D-Erythrose 4-phosphate + D-Xylulose 5-phosphate <=> D-Fructose 6-phosphate + D-Glyceraldehyde 3-phosphate. Reaction R01067 (tktA), as in step 7 of module M00165.
Step 9: D-Fructose 6-phosphate <=> alpha-D-Glucose 6-phosphate. alpha-D-Glucose 6-phosphate <=> D-Fructose 6-phosphate (R13199, EC 5.3.1.9). Catalysed by glucose-6-phosphate isomerase: pgi (MCAN360_0296).
Step 10: alpha-D-Glucose 6-phosphate <=> beta-D-Glucose 6-phosphate (R02739, EC 5.3.1.9). Catalysed by glucose-6-phosphate isomerase: pgi.

C1-unit interconversion, prokaryotes (module M00140, partly present):
Step 1: Tetrahydrofolate <=> 5,10-Methylenetetrahydrofolate. 5,10-Methylenetetrahydrofolate + Glycine + H2O <=> Tetrahydrofolate + L-Serine (R00945, EC 2.1.2.1). Catalysed by glycine hydroxymethyltransferase: glyA (MCAN360_0118).
Step 2: 5,10-Methylenetetrahydrofolate <=> 5,10-Methenyltetrahydrofolate. 5,10-Methylenetetrahydrofolate + NADP+ <=> 5,10-Methenyltetrahydrofolate + NADPH (R01220, EC 1.5.1.5). Catalysed by methylenetetrahydrofolate dehydrogenase (NADP+) / methenyltetrahydrofolate cyclohydrolase: folD (MCAN360_0040).
Step 3: 5,10-Methenyltetrahydrofolate <=> 10-Formyltetrahydrofolate. 5,10-Methenyltetrahydrofolate + H2O <=> 10-Formyltetrahydrofolate + H+ (R01655, EC 3.5.4.9). Catalysed by methylenetetrahydrofolate dehydrogenase (NADP+) / methenyltetrahydrofolate cyclohydrolase: folD.
Step 4: 10-Formyltetrahydrofolate <=> Tetrahydrofolate. Reaction R00943.

Further reactions:
* L-Methionine <=> S-Adenosyl-L-methionine. Orthophosphate + Diphosphate + S-Adenosyl-L-methionine <=> ATP + L-Methionine + H2O (R00177, EC 2.5.1.6). Catalysed by S-adenosylmethionine synthetase: metK (MCAN360_0600).
* 5'-Methylthioadenosine <=> 5-Methylthio-D-ribose. 5'-Methylthioadenosine + H2O <=> Adenine + 5-Methylthio-D-ribose (R01401, EC 3.2.2.9). Catalysed by adenosylhomocysteine nucleosidase: pfs (MCAN360_0250).
* L-Glutamate <=> L-Glutamyl-tRNA(Glu). tRNA(Glu) + L-Glutamate + ATP <=> L-Glutamyl-tRNA(Glu) + Diphosphate + AMP (R05578, EC 6.1.1.24). Catalysed by nondiscriminating glutamyl-tRNA synthetase: glnS (MCAN360_0167).
* Glycine <=> Ammonia. Glycine + Tetrahydrofolate + NAD+ <=> 5,10-Methylenetetrahydrofolate + Ammonia + CO2 + NADH + H+ (R01221, EC 1.4.1.27). Catalysed by dihydrolipoyl dehydrogenase: lpd (MCAN360_0609).
* Uridine <=> alpha-D-Ribose 1-phosphate. Uridine + Orthophosphate <=> Uracil + alpha-D-Ribose 1-phosphate (R01876, EC 2.4.2.2). Catalysed by pyrimidine-nucleoside phosphorylase: deoA (MCAN360_0467).
* Guanosine <=> alpha-D-Ribose 1-phosphate. Guanosine + Orthophosphate <=> Guanine + alpha-D-Ribose 1-phosphate (R02147, EC 2.4.2.1). Catalysed by purine-nucleoside phosphorylase: deoD (MCAN360_0469).
* 5-Amino-6-(5'-phospho-D-ribitylamino)uracil <=> 5-Amino-6-(1-D-ribitylamino)uracil. 5-Amino-6-(5'-phospho-D-ribitylamino)uracil + H2O <=> 5-Amino-6-(1-D-ribitylamino)uracil + Orthophosphate (R07280, EC 3.1.3.104). Catalysed by 5-amino-6-(5-phospho-D-ribitylamino)uracil phosphatase: cof (MCAN360_0464).
* Riboflavin <=> FMN. ATP + Riboflavin <=> ADP + FMN (R00549, EC 2.7.1.26). Catalysed by riboflavin kinase / FMN adenylyltransferase: ribF (MCAN360_0389).
* FMN <=> FAD. ATP + FMN <=> Diphosphate + FAD (R00161, EC 2.7.7.2). Catalysed by riboflavin kinase / FMN adenylyltransferase: ribF.
* Adenylyl-[sulfur-carrier protein] <=> Thiocarboxy-[sulfur-carrier protein]. [Enzyme]-S-sulfanylcysteine + Adenylyl-[sulfur-carrier protein] + Reduced acceptor <=> AMP + Thiocarboxy-[sulfur-carrier protein] + [Enzyme]-cysteine + Acceptor (R07461, EC 2.8.1.4). Catalysed by tRNA uracil 4-sulfurtransferase: thiI (MCAN360_0349).
* N-Succinyl-LL-2,6-diaminoheptanedioate <=> LL-2,6-Diaminoheptanedioate. N-Succinyl-LL-2,6-diaminoheptanedioate + H2O <=> Succinate + LL-2,6-Diaminoheptanedioate (R02734, EC 3.5.1.18). Catalysed by succinyl-diaminopimelate desuccinylase: argE (MCAN360_0338).
* Nicotinate D-ribonucleotide <=> Deamino-NAD+. ATP + Nicotinate D-ribonucleotide <=> Diphosphate + Deamino-NAD+ (R03005, EC 2.7.7.18). Catalysed by nicotinate-nucleotide adenylyltransferase: nadD (MCAN360_0073).
* Deamino-NAD+ <=> NAD+. ATP + Deamino-NAD+ + Ammonia <=> AMP + Diphosphate + NAD+ (R00189, EC 6.3.1.5). Catalysed by NAD+ synthase: nadE (MCAN360_0426).
* Enzyme N6-(dihydrolipoyl)lysine <=> Enzyme N6-(lipoyl)lysine. Enzyme N6-(dihydrolipoyl)lysine + NAD+ <=> Enzyme N6-(lipoyl)lysine + NADH + H+ (R07618, EC 1.8.1.4). Catalysed by dihydrolipoyl dehydrogenase: lpd.
* Acetate <=> Acetyl phosphate. ATP + Acetate <=> ADP + Acetyl phosphate (R00315, EC 2.7.2.1). Catalysed by acetate kinase: ackA (MCAN360_0330).
* Inosine <=> Hypoxanthine. Inosine + Orthophosphate <=> Hypoxanthine + alpha-D-Ribose 1-phosphate (R01863, EC 2.4.2.1). Catalysed by purine-nucleoside phosphorylase: deoD.
* Thiamin monophosphate <=> Thiamine. Thiamin monophosphate + H2O <=> Thiamine + Orthophosphate (R02135, EC 3.1.3.100). Catalysed by ribosome biogenesis GTPase / thiamine phosphate phosphatase: engC (MCAN360_0231).
* S-Adenosyl-L-homocysteine <=> S-Ribosyl-L-homocysteine. S-Adenosyl-L-homocysteine + H2O <=> S-Ribosyl-L-homocysteine + Adenine (R00194, EC 3.2.2.9). Catalysed by adenosylhomocysteine nucleosidase: pfs.
* dTMP <=> dTDP. ATP + dTMP <=> ADP + dTDP (R02094, EC 2.7.4.9). Catalysed by dTMP kinase: tmk (MCAN360_0550).
* Carbamoyl phosphate <=> L-Citrulline. Carbamoyl phosphate + L-Ornithine <=> Orthophosphate + L-Citrulline (R01398, EC 2.1.3.3). Catalysed by ornithine carbamoyltransferase: argF (MCAN360_0271).
* AMP <=> ADP. ATP + AMP <=> 2 ADP (R00127, EC 2.7.4.3). Catalysed by adenylate kinase: adk (MCAN360_0686).
* GMP <=> GDP. ATP + GMP <=> ADP + GDP (R00332, EC 2.7.4.8). Catalysed by guanylate kinase: gmk (MCAN360_0227).
* UMP <=> UDP. ATP + UMP <=> ADP + UDP (R00158, EC 2.7.4.22). Catalysed by uridylate kinase: pyrH (MCAN360_0140).
* Dihydrolipoylprotein <=> Lipoylprotein. Dihydrolipoylprotein + NAD+ <=> Lipoylprotein + NADH + H+ (R03815, EC 1.8.1.4). Catalysed by dihydrolipoyl dehydrogenase: lpd.
* 1-Acyl-sn-glycerol 3-phosphate <=> Phosphatidate. Phosphatidate + CoA <=> 1-Acyl-sn-glycerol 3-phosphate + Acyl-CoA (R02241, EC 2.3.1.51). Catalysed by 1-acyl-sn-glycerol-3-phosphate acyltransferase: plsC (MCAN360_0484).
* Phosphatidate <=> CDP-diacylglycerol. CTP + Phosphatidate <=> Diphosphate + CDP-diacylglycerol (R01799, EC 2.7.7.41). Catalysed by phosphatidate cytidylyltransferase: cdsA (MCAN360_0137).
* L-Ornithine <=> D-Ornithine (R00672, EC 5.1.1.12). Catalysed by ornithine racemase: alr (MCAN360_0767).
* D-Ribose 5-phosphate <=> 5-Phospho-alpha-D-ribose 1-diphosphate. ATP + D-Ribose 5-phosphate <=> AMP + 5-Phospho-alpha-D-ribose 1-diphosphate (R01049, EC 2.7.6.1). Catalysed by ribose-phosphate pyrophosphokinase: prsA (MCAN360_0303).
* 2-Oxoadipate <=> Glutaryl-CoA. 2-Oxoadipate + CoA + NAD+ <=> Glutaryl-CoA + CO2 + NADH + H+ (R01933, EC 1.2.1.-). Catalysed by dihydrolipoyl dehydrogenase: lpd.
* Retinol <=> Retinal. Retinol + NAD+ <=> Retinal + NADH + H+ (R02124, EC 1.1.1.1). Catalysed by alcohol dehydrogenase, propanol-preferring: adhP (MCAN360_0133).
* CoA <=> Acyl-carrier protein. CoA + Apo-[acyl-carrier protein] <=> Adenosine 3',5'-bisphosphate + Acyl-carrier protein (R01625, EC 2.7.8.7). Catalysed by holo-[acyl-carrier protein] synthase: acpS (MCAN360_0483).
* Ammonia <=> Carbamoyl phosphate. ATP + Ammonia + HCO3- <=> ADP + Carbamoyl phosphate + H2O (R00150, EC 2.7.2.2). Catalysed by carbamate kinase: arcC (MCAN360_0272).
* Pyruvate <=> Acetyl-CoA. Pyruvate + CoA + NAD+ <=> Acetyl-CoA + CO2 + NADH + H+ (R00209, EC 1.2.1.104). Catalysed by dihydrolipoyl dehydrogenase: lpd.
* Pyruvate <=> (S)-Lactate. (S)-Lactate + NAD+ <=> Pyruvate + NADH + H+ (R00703, EC 1.1.1.27). Catalysed by L-lactate dehydrogenase: mdh (MCAN360_0297).
* Phosphoenolpyruvate <=> Pyruvate. Nucleoside triphosphate + Pyruvate <=> NDP + Phosphoenolpyruvate (R02320, EC 2.7.1.40). Catalysed by pyruvate kinase: pykF.
* 2-Oxoglutarate <=> Succinyl-CoA. 2-Oxoglutarate + CoA + NAD+ <=> Succinyl-CoA + CO2 + NADH + H+ (R08549, EC 1.2.1.105). Catalysed by dihydrolipoyl dehydrogenase: lpd.
* GDP <=> GTP. GTP + Pyruvate <=> GDP + Phosphoenolpyruvate (R00430, EC 2.7.1.40). Catalysed by pyruvate kinase: pykF.
* Guanine <=> GMP. GMP + Diphosphate <=> Guanine + 5-Phospho-alpha-D-ribose 1-diphosphate (R01229, EC 2.4.2.8). Catalysed by hypoxanthine phosphoribosyltransferase: hpt (MCAN360_0038).
* Xanthine <=> Xanthosine 5'-phosphate. Xanthosine 5'-phosphate + Diphosphate <=> Xanthine + 5-Phospho-alpha-D-ribose 1-diphosphate (R02142, EC 2.4.2.8). Catalysed by hypoxanthine phosphoribosyltransferase: hpt.
* Xanthosine <=> Xanthine. Xanthosine + Orthophosphate <=> Xanthine + alpha-D-Ribose 1-phosphate (R02297, EC 2.4.2.1). Catalysed by purine-nucleoside phosphorylase: deoD.
* Deoxyguanosine <=> Guanine. Deoxyguanosine + Orthophosphate <=> Guanine + 2-Deoxy-D-ribose 1-phosphate (R01969, EC 2.4.2.1). Catalysed by purine-nucleoside phosphorylase: deoD.
* Tetrahydrofolate <=> 10-Formyltetrahydrofolate. L-Methionyl-tRNA + 10-Formyltetrahydrofolate <=> Tetrahydrofolate + N-Formylmethionyl-tRNA (R03940, EC 2.1.2.9). Catalysed by methionyl-tRNA formyltransferase: fmt (MCAN360_0224).
* Adenosine <=> Adenine. Adenosine + Orthophosphate <=> Adenine + alpha-D-Ribose 1-phosphate (R01561, EC 2.4.2.1). Catalysed by purine-nucleoside phosphorylase: deoD.
* P1,P4-Bis(5'-adenosyl)tetraphosphate <=> ATP. P1,P4-Bis(5'-adenosyl)tetraphosphate + H2O <=> ATP + AMP (R00184, EC 3.6.1.17). Catalysed by bis(5'-nucleosidyl)-tetraphosphatase: idi (MCAN360_0541).
* dATP <=> dADP. dATP + Pyruvate <=> dADP + Phosphoenolpyruvate (R01138, EC 2.7.1.40). Catalysed by pyruvate kinase: pykF.
* dADP <=> dAMP. ATP + dAMP <=> ADP + dADP (R01547, EC 2.7.4.3). Catalysed by adenylate kinase: adk.
* Deoxyadenosine <=> Adenine. Deoxyadenosine + Orthophosphate <=> Adenine + 2-Deoxy-D-ribose 1-phosphate (R02557, EC 2.4.2.1). Catalysed by purine-nucleoside phosphorylase: deoD.
* Hypoxanthine <=> Deoxyinosine. Deoxyinosine + Orthophosphate <=> Hypoxanthine + 2-Deoxy-D-ribose 1-phosphate (R02748, EC 2.4.2.1). Catalysed by purine-nucleoside phosphorylase: deoD.
* IMP <=> Hypoxanthine. IMP + Diphosphate <=> Hypoxanthine + 5-Phospho-alpha-D-ribose 1-diphosphate (R01132, EC 2.4.2.8). Catalysed by hypoxanthine phosphoribosyltransferase: hpt.
* D-Fructose 1-phosphate <=> Glycerone phosphate. D-Fructose 1-phosphate <=> Glycerone phosphate + D-Glyceraldehyde (R02568, EC 4.1.2.13). Catalysed by fructose-bisphosphate aldolase, class II: fba.
* Cytidine <=> Uridine. Cytidine + H2O <=> Uridine + Ammonia (R01878, EC 3.5.4.5). Catalysed by cytidine deaminase: cdd (MCAN360_0770).
* Cytidine <=> Cytosine. Cytidine + Orthophosphate <=> Cytosine + alpha-D-Ribose 1-phosphate (R02296, EC 2.4.2.2). Catalysed by pyrimidine-nucleoside phosphorylase: deoA.
* CDP <=> CMP. ATP + CMP <=> ADP + CDP (R00512, EC 2.7.4.25). Catalysed by CMP/dCMP kinase: cmk (MCAN360_0448).
* dUDP <=> dUMP. ATP + dUMP <=> ADP + dUDP (R02098, EC 2.7.4.9). Catalysed by dTMP kinase: tmk.
* dUMP <=> dCMP. dCMP + H2O <=> dUMP + Ammonia (R01663, EC 3.5.4.12). Catalysed by dCMP deaminase: comEB (MCAN360_0377).
* L-Serine <=> 5,10-Methylenetetrahydromethanopterin. L-Serine + 5,6,7,8-Tetrahydromethanopterin <=> 5,10-Methylenetetrahydromethanopterin + Glycine + H2O (R09099, EC 2.1.2.1). Catalysed by glycine hydroxymethyltransferase: glyA.
* alpha-D-Ribose 1-phosphate <=> D-Ribose 5-phosphate (R01057, EC 5.4.2.7). Catalysed by phosphopentomutase: deoB (MCAN360_0196).
* UMP <=> Uracil. UMP + Diphosphate <=> Uracil + 5-Phospho-alpha-D-ribose 1-diphosphate (R00966, EC 2.4.2.9). Catalysed by uracil phosphoribosyltransferase: upp (MCAN360_0465).
* Thiamin diphosphate <=> Thiamin monophosphate. Thiamin diphosphate + H2O <=> Thiamin monophosphate + Orthophosphate (R00615, EC 3.6.1.-). Catalysed by ribosome biogenesis GTPase / thiamine phosphate phosphatase: engC.
* Thiamin diphosphate <=> Thiamin triphosphate. Thiamin diphosphate + ADP <=> Thiamin triphosphate + AMP (R11319, EC 2.7.4.3). Catalysed by adenylate kinase: adk.
* Nicotinate D-ribonucleotide <=> Nicotinate. Nicotinate D-ribonucleotide + Diphosphate + ADP + Orthophosphate <=> Nicotinate + 5-Phospho-alpha-D-ribose 1-diphosphate + ATP + H2O + H+ (R01724, EC 6.3.4.21). Catalysed by nicotinate phosphoribosyltransferase: pncB (MCAN360_0243).
* Nicotinate D-ribonucleoside <=> Nicotinate. Nicotinate D-ribonucleoside + Orthophosphate <=> Nicotinate + alpha-D-Ribose 1-phosphate + H+ (R02295, EC 2.4.2.1). Catalysed by purine-nucleoside phosphorylase: deoD.
* dGDP <=> dGTP. dGTP + Pyruvate <=> dGDP + Phosphoenolpyruvate (R01858, EC 2.7.1.40). Catalysed by pyruvate kinase: pykF.
* dGDP <=> dGMP. ATP + dGMP <=> ADP + dGDP (R02090, EC 2.7.4.8). Catalysed by guanylate kinase: gmk.
* dCDP <=> dCMP. ATP + dCMP <=> ADP + dCDP (R01665, EC 2.7.4.25). Catalysed by CMP/dCMP kinase: cmk.
* L-Citrulline <=> L-Arginine. L-Arginine + H2O <=> L-Citrulline + Ammonia (R00552, EC 3.5.3.6). Catalysed by arginine deiminase: arcA (MCAN360_0527).
* Thymine <=> Thymidine. Thymidine + Orthophosphate <=> Thymine + 2-Deoxy-D-ribose 1-phosphate (R01570, EC 2.4.2.2). Catalysed by pyrimidine-nucleoside phosphorylase: deoA.
* Propanoate <=> Propanoyl phosphate. ATP + Propanoate <=> ADP + Propanoyl phosphate (R01353, EC 2.7.2.1). Catalysed by acetate kinase: ackA.
* 3,4-Dihydroxymandelaldehyde <=> 3,4-Dihydroxyphenylethyleneglycol. 3,4-Dihydroxyphenylethyleneglycol + NAD+ <=> 3,4-Dihydroxymandelaldehyde + NADH + H+ (R04880, EC 1.1.1.1). Catalysed by alcohol dehydrogenase, propanol-preferring: adhP.
* 3'-Phosphoadenylyl sulfate <=> Adenylyl sulfate. 3'-Phosphoadenylyl sulfate + H2O <=> Adenylyl sulfate + Orthophosphate (R00508, EC 3.1.3.7). Catalysed by bifunctional oligoribonuclease and PAP phosphatase NrnA: MCAN360_0241.
* sn-Glycerol 3-phosphate <=> Glycerone phosphate. sn-Glycerol 3-phosphate + NAD+ <=> Glycerone phosphate + NADH + H+ (R00842, EC 1.1.1.94). Catalysed by glycerol-3-phosphate dehydrogenase (NAD(P)+): gpsA (MCAN360_0451).
* sn-Glycerol 3-phosphate <=> Glycerone phosphate. sn-Glycerol 3-phosphate + NADP+ <=> Glycerone phosphate + NADPH + H+ (R00844, EC 1.1.1.94). Catalysed by glycerol-3-phosphate dehydrogenase (NAD(P)+): gpsA.
* CDP-diacylglycerol <=> Phosphatidylglycerophosphate. CDP-diacylglycerol + sn-Glycerol 3-phosphate <=> CMP + Phosphatidylglycerophosphate (R01801, EC 2.7.8.5). Catalysed by CDP-diacylglycerol---glycerol-3-phosphate 3-phosphatidyltransferase: pgsA (MCAN360_0017).
* D-Glucose 6-phosphate <=> D-Fructose 6-phosphate (R00771, EC 5.3.1.9). Catalysed by glucose-6-phosphate isomerase: pgi.
* Cys-Gly <=> Glycine + L-Cysteine. Cys-Gly + H2O <=> L-Cysteine + Glycine (R00899, EC 3.4.11.1). Catalysed by leucyl aminopeptidase: pepB (MCAN360_0219), pepB (MCAN360_0221).
* R-S-Cysteinylglycine <=> S-Substituted L-cysteine. R-S-Cysteinylglycine + H2O <=> S-Substituted L-cysteine + Glycine (R04951, EC 3.4.11.1). Catalysed by leucyl aminopeptidase: pepB.
* Peptide <=> L-Proline. Peptide + H2O <=> L-Proline + Peptide (R00135, EC 3.4.11.5). Catalysed by proline iminopeptidase: mhpC (MCAN360_0519).
* L-Asparagine <=> L-Aspartate. ATP + L-Aspartate + Ammonia <=> AMP + Diphosphate + L-Asparagine (R00483, EC 6.3.1.1). Catalysed by aspartate--ammonia ligase: asnA (MCAN360_0601).
* Ethanol <=> Acetaldehyde. Ethanol + NAD+ <=> Acetaldehyde + NADH + H+ (R00754, EC 1.1.1.1). Catalysed by alcohol dehydrogenase, propanol-preferring: adhP.
* P1,P4-Bis(5'-uridyl) tetraphosphate <=> UTP. P1,P4-Bis(5'-uridyl) tetraphosphate + H2O <=> UTP + UMP (R00969, EC 3.6.1.17). Catalysed by bis(5'-nucleosidyl)-tetraphosphatase: idi.
* P1,P4-Bis(5'-guanosyl) tetraphosphate <=> GTP. P1,P4-Bis(5'-guanosyl) tetraphosphate + H2O <=> GTP + GMP (R01232, EC 3.6.1.17). Catalysed by bis(5'-nucleosidyl)-tetraphosphatase: idi.
* Nicotinamide-beta-riboside <=> Nicotinamide. Nicotinamide-beta-riboside + Orthophosphate <=> Nicotinamide + alpha-D-Ribose 1-phosphate (R02294, EC 2.4.2.1). Catalysed by purine-nucleoside phosphorylase: deoD.
* Nicotinamide D-ribonucleotide <=> NAD+. ATP + Nicotinamide D-ribonucleotide <=> Diphosphate + NAD+ (R00137, EC 2.7.7.18). Catalysed by nicotinate-nucleotide adenylyltransferase: nadD.
* Deoxycytidine <=> Deoxyuridine. Deoxycytidine + H2O <=> Deoxyuridine + Ammonia (R02485, EC 3.5.4.5). Catalysed by cytidine deaminase: cdd.
* Deoxyuridine <=> Uracil. Deoxyuridine + Orthophosphate <=> Uracil + 2-Deoxy-D-ribose 1-phosphate (R02484, EC 2.4.2.2, 2.4.2.1). Catalysed by pyrimidine-nucleoside phosphorylase: deoA; purine-nucleoside phosphorylase: deoD.
* beta-D-Fructose 6-phosphate <=> alpha-D-Glucose 6-phosphate. alpha-D-Glucose 6-phosphate <=> beta-D-Fructose 6-phosphate (R02740, EC 5.3.1.9). Catalysed by glucose-6-phosphate isomerase: pgi.
* 2-Deoxy-D-ribose 1-phosphate <=> 2-Deoxy-D-ribose 5-phosphate (R02749, EC 5.4.2.7). Catalysed by phosphopentomutase: deoB.
* 2-Deoxy-D-ribose 5-phosphate <=> D-Glyceraldehyde 3-phosphate. 2-Deoxy-D-ribose 5-phosphate <=> D-Glyceraldehyde 3-phosphate + Acetaldehyde (R01066, EC 4.1.2.4). Catalysed by deoxyribose-phosphate aldolase: deoC (MCAN360_0057), deoC (MCAN360_0466).
* P1,P4-Bis(5'-xanthosyl) tetraphosphate <=> XTP. P1,P4-Bis(5'-xanthosyl) tetraphosphate + H2O <=> XTP + Xanthosine 5'-phosphate (R02805, EC 3.6.1.17). Catalysed by bis(5'-nucleosidyl)-tetraphosphatase: idi.
* 3-Mercaptolactate <=> Mercaptopyruvate. 3-Mercaptolactate + NAD+ <=> Mercaptopyruvate + NADH + H+ (R03104, EC 1.1.1.27). Catalysed by L-lactate dehydrogenase: mdh.
* 2',3'-Cyclic AMP <=> 3'-AMP. 2',3'-Cyclic AMP + H2O <=> 3'-AMP (R03537, EC 3.1.4.16). Catalysed by 2',3'-cyclic-nucleotide 2'-phosphodiesterase: ymdB (MCAN360_0067).
* 2',3'-Cyclic UMP <=> 3'-UMP. 2',3'-Cyclic UMP + H2O <=> 3'-UMP (R03538, EC 3.1.4.16). Catalysed by 2',3'-cyclic-nucleotide 2'-phosphodiesterase: ymdB.
* Carbamate <=> Carbamoyl phosphate. ATP + Carbamate <=> ADP + Carbamoyl phosphate (R01395, EC 2.7.2.2). Catalysed by carbamate kinase: arcC.
* D-Allose 6-phosphate <=> D-Allulose 6-phosphate (R09030, EC 5.3.1.6). Catalysed by ribose 5-phosphate isomerase B: rpiB.
* L-Selenocysteine <=> L-Alanine + Hydrogen selenide. L-Selenocysteine + Reduced acceptor <=> Hydrogen selenide + L-Alanine + Acceptor (R03599, EC 4.4.1.16). Catalysed by cysteine desulfurase / selenocysteine lyase: csdA (MCAN360_0070).
* Glutaminyl-tRNA <=> L-Glutamyl-tRNA(Gln). Glutaminyl-tRNA + L-Glutamate + Orthophosphate + ADP <=> L-Glutamyl-tRNA(Gln) + L-Glutamine + ATP + H2O (R03905, EC 6.3.5.7). Catalysed by aspartyl-tRNA(Asn)/glutamyl-tRNA(Gln) amidotransferase subunit A: gatA (MCAN360_0491); aspartyl-tRNA(Asn)/glutamyl-tRNA(Gln) amidotransferase subunit B: gatB (MCAN360_0492); aspartyl-tRNA(Asn)/glutamyl-tRNA(Gln) amidotransferase subunit C: gatC (MCAN360_0490).
* L-Glutamyl-tRNA(Gln) <=> L-Glutamate. ATP + L-Glutamate + tRNA(Gln) <=> AMP + Diphosphate + L-Glutamyl-tRNA(Gln) (R03651, EC 6.1.1.24). Catalysed by nondiscriminating glutamyl-tRNA synthetase: glnS.
* 2',3'-Cyclic CMP <=> 3'-CMP. 2',3'-Cyclic CMP + H2O <=> 3'-CMP (R03929, EC 3.1.4.16). Catalysed by 2',3'-cyclic-nucleotide 2'-phosphodiesterase: ymdB.
* L-Selenomethionine <=> Selenomethionyl-tRNA(Met). ATP + L-Selenomethionine + tRNA(Met) <=> AMP + Diphosphate + Selenomethionyl-tRNA(Met) (R04773, EC 6.1.1.10). Catalysed by methionyl-tRNA synthetase: metG (MCAN360_0617).
* 2',3'-Cyclic GMP <=> Guanosine 3'-phosphate. 2',3'-Cyclic GMP + H2O <=> Guanosine 3'-phosphate (R05135, EC 3.1.4.16). Catalysed by 2',3'-cyclic-nucleotide 2'-phosphodiesterase: ymdB.
* trans-3-Chloroallyl aldehyde <=> trans-3-Chloro-2-propene-1-ol. trans-3-Chloro-2-propene-1-ol + NAD+ <=> trans-3-Chloroallyl aldehyde + NADH + H+ (R05233, EC 1.1.1.1). Catalysed by alcohol dehydrogenase, propanol-preferring: adhP.
* cis-3-Chloroallyl aldehyde <=> cis-3-Chloro-2-propene-1-ol. cis-3-Chloro-2-propene-1-ol + NAD+ <=> cis-3-Chloroallyl aldehyde + NADH + H+ (R05234, EC 1.1.1.1). Catalysed by alcohol dehydrogenase, propanol-preferring: adhP.
* Acyl-[acyl-carrier protein] <=> Acyl phosphate. Acyl-[acyl-carrier protein] + Orthophosphate <=> Acyl phosphate + Acyl-carrier protein (R12240, EC 2.3.1.274). Catalysed by phosphate acyltransferase: plsX (MCAN360_0122).

Other genes on the map:
* atpB (MCAN360_0584): F-type H+-transporting ATPase subunit a [K02108]
* atpF (MCAN360_0586): F-type H+-transporting ATPase subunit b [K02109]
* atpE (MCAN360_0585): F-type H+-transporting ATPase subunit c [K02110]
* atpA (MCAN360_0589): F-type H+/Na+-transporting ATPase subunit alpha [K02111; EC 7.1.2.2, 7.2.2.1]
* atpA (MCAN360_0649): F-type H+/Na+-transporting ATPase subunit alpha [K02111; EC 7.1.2.2, 7.2.2.1]
* atpD (MCAN360_0593): F-type H+/Na+-transporting ATPase subunit beta [K02112; EC 7.1.2.2, 7.2.2.1]
* atpD (MCAN360_0651): F-type H+/Na+-transporting ATPase subunit beta [K02112; EC 7.1.2.2, 7.2.2.1]
* atpH (MCAN360_0588): F-type H+-transporting ATPase subunit delta [K02113]
* atpC (MCAN360_0595): F-type H+-transporting ATPase subunit epsilon [K02114]
* atpG (MCAN360_0592): F-type H+-transporting ATPase subunit gamma [K02115]

Modules complete in this genome:
* Glycolysis, core module involving three-carbon compounds (M00002)
* PRPP biosynthesis, ribose-5P => PRPP (M00005)
* F-type ATPase, prokaryotes and chloroplasts (M00157)
